Methionine Metabolism in Bacillus subtilis subsp. subtilis str. 168
Subsystem of TuH1_transposed_filled_constrained (YahyaFarooqi/AntiGEM), a genome-scale metabolic model of Bacillus subtilis subsp. subtilis str. 168. It holds 7 reactions and 6 genes.
The model file names no subsystems; reactions are grouped by the subsystem or pathway that their identifiers have in BiGG, VMH, KEGG or MetaCyc, so a group may be only a fragment of its pathway.

1. Cytosine 5 methyltransferase, EC 2.1.1.37
   5-Methylcytosine + S-Adenosyl-L-homocysteine + H+ → S-Adenosyl-L-methionine + Cytosine  (cytosol)
   Genes: mtbP [BSU20250]

2. Homoserine O-succinyltransferase, EC 2.3.1.46
   L-Homoserine + Succinyl-CoA → CoA + O-Succinyl-L-homoserine  (cytosol)
   Genes: metAA [BSU21910]

3. O succinylhomoserine lyase  H2S, EC 2.5.1.48, 2.5.1.-
   Hydrogen sulfide + O-Succinyl-L-homoserine → L-Homocysteine + Succinate  (cytosol)
   Genes: metI [BSU11870]

4. Cystathionine beta synthase, EC 4.2.1.22
   L-Homocysteine + L-Serine → L-Cystathionine + H2O  (cytosol)
   Genes: mccA [BSU27260]

5. Cystathionine g lyase, EC 4.4.1.1
   L-Cystathionine + H2O → 2-Oxobutanoate + L-Cysteine + Ammonium  (cytosol)
   Genes: mccB [BSU27250]

6. Methionine synthase, EC 2.1.1.13
   5-Methyltetrahydrofolate + L-Homocysteine → H+ + L-Methionine + 5,6,7,8-Tetrahydrofolate  (cytosol)
   Genes: metE [BSU13180]

7. O succinylhomoserine lyase  elimination   reversible, EC 4.2.99.9, 2.5.1.48
   H2O + O-Succinyl-L-homoserine → 2-Oxobutanoate + H+ + Ammonium + Succinate  (cytosol)
   Genes: metI [BSU11870]

Genes: mccB, mccA, mtbP, metAA, metE, metI